Ethylbenzene degradation in an organism or community that the file does not name
Subsystem of Model Exported from COBRA Toolbox (ashi198/GSMM_internship), a genome-scale metabolic model of an organism or community that the file does not name. It holds 8 reactions and 8 genes.
The model file names no subsystems; reactions are grouped by the subsystem or pathway that their identifiers have in BiGG, VMH, KEGG or MetaCyc, so a group may be only a fragment of its pathway.

1. 2-Hydroxy-6-oxo-octa-2,4-dienoate acylhydrolase (R05366)
   H2O + 2-Hydroxy-6-oxo-octa-2,4-dienoate <-> Propanoate + 2-Hydroxy-2,4-pentadienoate  (unknownCompartment1)
   Genes: COBRAProtein359 [WP_102298401.1]
   Note: Included by getKEGGModelForOrganism (using HMMs)

2. rxn03724 (R05424)
   Ethylbenzene <-> 2 H+ + Styrene  (unknownCompartment1)
   Genes: COBRAProtein165 [WP_009848201.1] or COBRAProtein166 [WP_102296463.1] or COBRAProtein167 [WP_102295075.1] or COBRAProtein168 [WP_102300377.1]
   Note: Included by getKEGGModelForOrganism (using HMMs)

3. rxn11656 (R05425)
   NADH + Oxygen + H+ + Ethylbenzene <-> H2O + NAD+ + (S)-1-Phenylethanol  (unknownCompartment1)
   Genes: COBRAProtein165 [WP_009848201.1] or COBRAProtein166 [WP_102296463.1] or COBRAProtein167 [WP_102295075.1] or COBRAProtein168 [WP_102300377.1]
   Note: Included by getKEGGModelForOrganism (using HMMs)

4. (S)-1-phenylethanol:NAD+ oxidoreductase (R05352)
   NAD+ + (S)-1-Phenylethanol <-> NADH + H+ + Acetophenone  (unknownCompartment1)
   Genes: COBRAProtein23 [WP_029223568.1]
   Note: Included by getKEGGModelForOrganism (using HMMs)

5. rxn11657 (R05426)
   NADH + Oxygen + H+ + (S)-1-Phenylethanol <-> 2 H2O + NAD+ + Acetophenone  (unknownCompartment1)
   Genes: COBRAProtein165 [WP_009848201.1] or COBRAProtein166 [WP_102296463.1] or COBRAProtein167 [WP_102295075.1] or COBRAProtein168 [WP_102300377.1]
   Note: Included by getKEGGModelForOrganism (using HMMs)

6. rxn03727 (R05427)
   Oxygen + 2 Acetophenone <-> 2 2-Hydroxyacetophenone  (unknownCompartment1)
   Genes: COBRAProtein165 [WP_009848201.1] or COBRAProtein166 [WP_102296463.1] or COBRAProtein167 [WP_102295075.1] or COBRAProtein168 [WP_102300377.1]
   Note: Included by getKEGGModelForOrganism (using HMMs)

7. ethylbenzene:(acceptor) oxidoreductase (R05745)
   H2O + Acceptor + Ethylbenzene <-> Reduced acceptor + (S)-1-Phenylethanol  (unknownCompartment1)
   Genes: COBRAProtein83 [WP_017092884.1]
   Note: Included by getKEGGModelForOrganism (using HMMs)

8. rxn03796 (R05506)
   CoA + Benzoylacetyl-CoA <-> Acetyl-CoA + Benzoyl-CoA  (unknownCompartment1)
   Genes: COBRAProtein198 [WP_102296568.1]
   Note: Included by getKEGGModelForOrganism (using HMMs)